AGORA2 Staphylococcus aureus M0294: Transport, extracellular (part 1 of 2)
Organism: Staphylococcus aureus M0294
190 reactions and 138 genes.

- 2-Oxobutanoate [extracellular space] + H+ [extracellular space] <=> 2-Oxobutanoate [cytosol] + H+ [cytosol]. 2-Oxobutanoate transport via proton symport, reversible, no gene assigned.
- Acetaldehyde [extracellular space] <=> Acetaldehyde [cytosol]. Acetaldehyde Reversible Transport, no gene assigned.
- N-acetyl-D-glucosamine [extracellular space] + Phosphoenolpyruvate [cytosol] => N-acetyl-D-glucosamine 6-phosphate(2-) [cytosol] + Pyruvate [cytosol]. N-Acetyl-D-glucosamine transport via PEP:Pyr PTS (EC 2.7.1.69), encoded by (I890_RS09275 or I890_RS16690) and (I890_RS16690 or I890_RS09275) and I890_RS13260 and unknown gene.
- N-acetylneuraminate [extracellular space] + ATP [cytosol] + H2O [cytosol] => N-acetylneuraminate [cytosol] + ADP [cytosol] + H+ [cytosol] + phosphate [cytosol]. N-acetylneuraminic acid uptake via ABC transporter, no gene assigned.
- (R)-Acetoin [extracellular space] <=> (R)-Acetoin [cytosol]. R acetoin diffusion, no gene assigned.
- Acetate [extracellular space] <=> Acetate [cytosol]. acetate transporter, no gene assigned.
- Adenosine [extracellular space] + H+ [extracellular space] <=> Adenosine [cytosol] + H+ [cytosol]. Adenosine Transport Cnt3, encoded by I890_RS10655.
- 2-Oxoglutarate [extracellular space] + H+ [extracellular space] <=> 2-Oxoglutarate [cytosol] + H+ [cytosol]. 2-oxoglutarate reversible transport via symport, encoded by I890_RS07920.
- L-alanyl-L-aspartate [extracellular space] + ATP [cytosol] + H2O [cytosol] => ADP [cytosol] + L-alanyl-L-aspartate [cytosol] + H+ [cytosol] + phosphate [cytosol]. L-alanyl-L-aspartate transport via ABC system, encoded by I890_RS06810 or I890_RS09135.
- L-alanyl-L-glutamine [extracellular space] + ATP [cytosol] + H2O [cytosol] => ADP [cytosol] + L-alanyl-L-glutamine [cytosol] + H+ [cytosol] + phosphate [cytosol]. L-alanyl-L-glutamine transport via ABC system, encoded by I890_RS06810 or I890_RS09135.
- L-alanyl-L-glutamate [extracellular space] + ATP [cytosol] + H2O [cytosol] => ADP [cytosol] + L-alanyl-L-glutamate [cytosol] + H+ [cytosol] + phosphate [cytosol]. L-alanyl-L-glutamate transport via ABC system, encoded by I890_RS06810 or I890_RS09135.
- L-alanylglycine [extracellular space] + ATP [cytosol] + H2O [cytosol] => ADP [cytosol] + L-alanylglycine [cytosol] + H+ [cytosol] + phosphate [cytosol]. L-alanylglycine transport via ABC system, encoded by I890_RS06810 or I890_RS09135.
- L-alanyl-L-histidine [extracellular space] + ATP [cytosol] + H2O [cytosol] => ADP [cytosol] + L-alanyl-L-histidine [cytosol] + H+ [cytosol] + phosphate [cytosol]. L-alanyl-L-histidine transport via ABC system, encoded by I890_RS06810 or I890_RS09135.
- L-alanyl-L-leucine [extracellular space] + ATP [cytosol] + H2O [cytosol] => ADP [cytosol] + L-alanyl-L-leucine [cytosol] + H+ [cytosol] + phosphate [cytosol]. L-alanyl-L-leucine transport via ABC system, encoded by I890_RS06810 or I890_RS09135.
- L-alanine [extracellular space] <=> L-alanine [cytosol]. Transport of Alanine via Pat4, encoded by 1303781.3.518.peg or 1303781.3.2483.peg.
- L-alanyl-L-threonine [extracellular space] + ATP [cytosol] + H2O [cytosol] => ADP [cytosol] + L-alanyl-L-threonine [cytosol] + H+ [cytosol] + phosphate [cytosol]. L-alanyl-L-threonine transport via ABC system, encoded by I890_RS06810 or I890_RS09135.
- L-alanine [extracellular space] + H+ [extracellular space] => L-alanine [cytosol] + H+ [cytosol]. L-alanine transport in via proton symport, encoded by I890_RS14620.
- L-alanine [extracellular space] + Sodium [extracellular space] => L-alanine [cytosol] + Sodium [cytosol]. Alanine-Sodium Symporter, encoded by I890_RS12915.
- Arbutin [extracellular space] + Phosphoenolpyruvate [cytosol] => Arbutin 6-phosphate [cytosol] + Pyruvate [cytosol]. arbutin transport via PEP:Pyr PTS, encoded by unknown genes and I890_RS13260 and unknown gene.
- L-arabinose [extracellular space] + ATP [cytosol] + H2O [cytosol] => ADP [cytosol] + L-arabinose [cytosol] + H+ [cytosol] + phosphate [cytosol]. L-arabinose transport via ABC system (EC 3.6.3.17), encoded by I890_RS09020.
- L-arginine [extracellular space] + ATP [cytosol] + H2O [cytosol] => ADP [cytosol] + L-arginine [cytosol] + H+ [cytosol] + phosphate [cytosol]. L-arginine transport via ABC system (EC 3.6.3.21), encoded by 1303781.3.2640_30.peg.
- L-arginine [extracellular space] + Ornithine [cytosol] <=> L-arginine [cytosol] + Ornithine [extracellular space]. Y+Lat2 Utilized Transport, encoded by 1303781.3.1897.peg or 1303781.3.713.peg or 1303781.3.857.peg.
- Arsenobetaine [extracellular space] + ATP [cytosol] + H2O [cytosol] => ADP [cytosol] + Arsenobetaine [cytosol] + H+ [cytosol] + phosphate [cytosol]. arsenobetaine transport in via ABC system, encoded by I890_RS11645 and unknown genes.
- Arsenobetaine [extracellular space] + H+ [extracellular space] <=> Arsenobetaine [cytosol] + H+ [cytosol]. arsenobetaine transport in via proton symport, encoded by I890_RS14585 or I890_RS05450.
- arsenite [extracellular space] <=> arsenite [cytosol]. arsenite transport via diffusion, encoded by I890_RS16915.
- arsenate [extracellular space] <=> arsenate [cytosol]. Arsenate transport via permease, encoded by I890_RS16915.
- L-aspartate [extracellular space] + H+ [extracellular space] <=> L-aspartate [cytosol] + H+ [cytosol]. L-aspartate reversible transport via proton symport, encoded by I890_RS06400.
- ATP [cytosol] + Biotin [extracellular space] + H2O [cytosol] => ADP [cytosol] + Biotin [cytosol] + H+ [cytosol] + phosphate [cytosol]. Biotin transport via ABC system, no gene assigned.
- Benzamide [extracellular space] + H+ [extracellular space] <=> Benzamide [cytosol] + H+ [cytosol]. Benzamide transport via proton symport, no gene assigned.
- benzoate [cytosol] => benzoate [extracellular space]. beta-glucuronidase reaction product export Benzoate, no gene assigned.
- calcium(2+) [extracellular space] + H+ [cytosol] => calcium(2+) [cytosol] + H+ [extracellular space]. Calcium transport via proton antiport, irreversible, no gene assigned.
- ATP [cytosol] + Cadmium [cytosol] + H2O [cytosol] => ADP [cytosol] + Cadmium [extracellular space] + H+ [cytosol] + phosphate [cytosol]. cadmium transport out via ABC system (EC 3.6.3.3, 3.6.3.46), encoded by I890_RS07250.
- ATP [cytosol] + L-cysteinylglycine [extracellular space] + H2O [cytosol] => ADP [cytosol] + L-cysteinylglycine [cytosol] + H+ [cytosol] + phosphate [cytosol]. L-cysteinylglycine transport via ABC system, encoded by I890_RS06810 or I890_RS09135.
- ATP [cytosol] + Choline [extracellular space] + H2O [cytosol] => ADP [cytosol] + Choline [cytosol] + H+ [cytosol] + phosphate [cytosol]. choline transport via ABC system, encoded by (I890_RS06710 and I890_RS06715 and I890_RS06705 and I890_RS06720) or I890_RS11650.
- Choline [extracellular space] + H+ [extracellular space] <=> Choline [cytosol] + H+ [cytosol]. choline transport via proton symport, reversible, encoded by I890_RS07530.
- ATP [cytosol] + Choline sulfate [extracellular space] + H2O [cytosol] => ADP [cytosol] + Choline sulfate [cytosol] + H+ [cytosol] + phosphate [cytosol]. Choline ABC transport, encoded by I890_RS06710 and I890_RS06715 and I890_RS06705 and I890_RS06720.
- CO2 [extracellular space] <=> CO2 [cytosol]. CO2 Transporter via Diffusion, no gene assigned.
- Co2+ [cytosol] <=> Co2+ [extracellular space]. cobalt transport in/out via permease (no H+), encoded by I890_RS06370 or I890_RS06220.
- ATP [cytosol] + L-Carnitine [extracellular space] + H2O [cytosol] => ADP [cytosol] + L-Carnitine [cytosol] + H+ [cytosol] + phosphate [cytosol]. L-carnitine transport via ABC system, encoded by I890_RS06705 and I890_RS06720 and I890_RS06715 and I890_RS06710.
- ATP [cytosol] + crotonobetaine [extracellular space] + H2O [cytosol] => ADP [cytosol] + crotonobetaine [cytosol] + H+ [cytosol] + phosphate [cytosol]. Crotono-betaine ABC transport, encoded by I890_RS11645 and unknown genes.
- ATP [cytosol] + L-cysteine [extracellular space] + H2O [cytosol] => ADP [cytosol] + L-cysteine [cytosol] + H+ [cytosol] + phosphate [cytosol]. L-cysteine transport via ABC system (EC 3.6.3.21), encoded by I890_RS06550.
- Cytidine [extracellular space] + H+ [extracellular space] => Cytidine [cytosol] + H+ [cytosol]. cytidine transport in via proton symport, encoded by I890_RS10655.
- Cytidine [extracellular space] + Sodium [extracellular space] => Cytidine [cytosol] + Sodium [cytosol]. Cytidine Transport in via Sodium Symport, encoded by I890_RS09500.
- Diacetyl [cytosol] + H+ [extracellular space] => Diacetyl [extracellular space] + H+ [cytosol]. diacetyl transport out via proton antiport, no gene assigned.
- 2-deoxyadenosine [extracellular space] + H+ [extracellular space] <=> 2-deoxyadenosine [cytosol] + H+ [cytosol]. deoxyadenosine transport in via proton symport reversible, encoded by I890_RS10655 and unknown gene.
- D-alanine [extracellular space] + H+ [extracellular space] <=> D-alanine [cytosol] + H+ [cytosol]. D-Alanine Transport via Proton Symport, encoded by (I890_RS06670 or I890_RS16545) or I890_RS14620 or ((I890_RS16545 or I890_RS06670) and unknown gene).
- Deoxycytidine [extracellular space] + H+ [extracellular space] <=> Deoxycytidine [cytosol] + H+ [cytosol]. deoxycytidine transport in via proton symport reversible, encoded by I890_RS10655.
- ATP [cytosol] + Gemcitabine [extracellular space] + H2O [cytosol] => ADP [cytosol] + Gemcitabine [cytosol] + H+ [cytosol] + phosphate [cytosol]. Gemcitabine (2,2-difluorodeoxycytidine) Purine nucleoside ABC transporter, no gene assigned.
- 2,2-Difluorodeoxyuridine [cytosol] => 2,2-Difluorodeoxyuridine [extracellular space]. 2,2-Difluorodeoxyuridine export, no gene assigned.
- Deoxyguanosine [extracellular space] + H+ [extracellular space] => Deoxyguanosine [cytosol] + H+ [cytosol]. deoxyguanosine transport in via proton symport, encoded by I890_RS10655.
- Deoxyinosine [extracellular space] + H+ [extracellular space] => Deoxyinosine [cytosol] + H+ [cytosol]. deoxyinosine transport in via proton symport, encoded by I890_RS10655.
- ATP [cytosol] + 2-deoxy-D-ribose [extracellular space] + H2O [cytosol] => ADP [cytosol] + 2-deoxy-D-ribose [cytosol] + H+ [cytosol] + phosphate [cytosol]. Deoxyribose transport via ABC system, encoded by unknown genes and I890_RS09295.
- H+ [extracellular space] + D-serine [extracellular space] <=> H+ [cytosol] + D-serine [cytosol]. d_Serine transport via proton symport, encoded by I890_RS06670 or I890_RS16545.
- Deoxyuridine [extracellular space] + H+ [extracellular space] => Deoxyuridine [cytosol] + H+ [cytosol]. deoxyuridine transport in via proton symport, encoded by I890_RS10655.
- H+ [extracellular space] + D-lactate [extracellular space] <=> H+ [cytosol] + D-lactate [cytosol]. D-Lactate Transport via Proton Symport, no gene assigned.
- Ethanol [extracellular space] + H+ [extracellular space] <=> Ethanol [cytosol] + H+ [cytosol]. ethanol reversible transport via proton symport, no gene assigned.
- L-Fucose 1-phosphate [extracellular space] + 2 phosphate [cytosol] <=> L-Fucose 1-phosphate [cytosol] + 2 phosphate [extracellular space]. Fucose 1-phosphate transport via phosphate antiport, encoded by I890_RS09060.
- ATP [cytosol] + Fe2+ [extracellular space] + H2O [cytosol] => ADP [cytosol] + Fe2+ [cytosol] + H+ [cytosol] + phosphate [cytosol]. iron (II) transport via ABC system, encoded by I890_RS07375 or I890_RS07215.
- ATP [cytosol] + Fe3+ [extracellular space] + H2O [cytosol] => ADP [cytosol] + Fe3+ [cytosol] + H+ [cytosol] + phosphate [cytosol]. iron (III) transport via ABC system (EC 3.6.3.30), no gene assigned.
- Fe3+ [extracellular space] => Fe3+ [cytosol]. iron III transport, encoded by I890_RS09650 and I890_RS09645.
- ATP [cytosol] + Ferrichrome [extracellular space] + H2O [cytosol] => ADP [cytosol] + Ferrichrome [cytosol] + H+ [cytosol] + phosphate [cytosol]. Ferrichrome transport via ABC module, encoded by (I890_RS11715 and (I890_RS11700 or I890_RS11705) and I890_RS11710) or (I890_RS11280 and unknown genes or (I890_RS05405 and I890_RS05400) or (I890_RS13035 or I890_RS08535 or I890_RS05410).
- ATP [cytosol] + 2 Citrate [extracellular space] + Fe3+ [extracellular space] + H2O [cytosol] => ADP [cytosol] + 2 Citrate [cytosol] + Fe3+ [cytosol] + H+ [cytosol] + phosphate [cytosol]. iron (III) dicitrate transport via ABC system, encoded by I890_RS11095.
- ATP [cytosol] + Folate [cytosol] + H2O [cytosol] => ADP [cytosol] + Folate [extracellular space] + H+ [cytosol] + phosphate [cytosol]. Folate Transport by ABCa11, encoded by 1303781.3.304_27.peg.
- Formate [extracellular space] + H+ [extracellular space] <=> Formate [cytosol] + H+ [cytosol]. formate transport in via proton symport, encoded by I890_RS09465 or I890_RS06495.
- D-Fructose [extracellular space] + Phosphoenolpyruvate [cytosol] => D-Fructose 1-phosphate [cytosol] + Pyruvate [cytosol]. D-fructose transport via PEP:Pyr PTS, encoded by unknown gene and I890_RS11540 and I890_RS11540 and I890_RS13260 and I890_RS11540.
- D-Glucose 6-phosphate [extracellular space] + 2 phosphate [cytosol] => D-Glucose 6-phosphate [cytosol] + 2 phosphate [extracellular space]. Glucose-6-phosphate transport via phosphate antiport, encoded by I890_RS09060.
- galactitol [extracellular space] + Phosphoenolpyruvate [cytosol] => Galactitol 1-phosphate [cytosol] + Pyruvate [cytosol]. Galactitol transport via PEP:Pyr PTS, encoded by I890_RS09185 and I890_RS13260 and I890_RS09175 and unknown gene and I890_RS09180.
- ATP [cytosol] + D-Galactose [extracellular space] + H2O [cytosol] => ADP [cytosol] + D-Galactose [cytosol] + H+ [cytosol] + phosphate [cytosol]. D-galactose transport via ABC system (EC 3.6.3.17), no gene assigned.
- D-Glucosamine [extracellular space] + Phosphoenolpyruvate [cytosol] => D-Glucosamine 6-phosphate [cytosol] + Pyruvate [cytosol]. D-glucosamine transport via PEP:Pyr PTS, encoded by I890_RS13260 and unknown gene.
- ATP [cytosol] + gamma-butyrobetaine [extracellular space] + H2O [cytosol] => ADP [cytosol] + gamma-butyrobetaine [cytosol] + H+ [cytosol] + phosphate [cytosol]. gbbtn[c] ABC transport, encoded by unknown gene and I890_RS11645 and unknown gene.
- D-gluconate [extracellular space] + H+ [extracellular space] <=> D-gluconate [cytosol] + H+ [cytosol]. D-gluconate transport via proton symport, reversible, encoded by I890_RS06985.
- ATP [cytosol] + D-glucose [extracellular space] + H2O [cytosol] => ADP [cytosol] + D-glucose [cytosol] + H+ [cytosol] + phosphate [cytosol]. D-glucose transport via ABC system (EC 3.6.3.17), encoded by I890_RS09020.
- D-glucose [extracellular space] + Phosphoenolpyruvate [cytosol] => D-Glucose 6-phosphate [cytosol] + Pyruvate [cytosol]. D-glucose transport via PEP:Pyr PTS, encoded by ((I890_RS08900 or I890_RS07155) and (I890_RS14940 or I890_RS08900 or I890_RS07155) and (I890_RS08900 or I890_RS07155)) or ((I890_RS14940 or I890_RS07155 or I890_RS08900) and I890_RS13260 and (I890_RS07155 or I890_RS08900) and (I890_RS07155 or I890_RS08900) and unknown gene) or (I890_RS09160 and I890_RS09160).
- ATP [cytosol] + L-glutamine [extracellular space] + H2O [cytosol] => ADP [cytosol] + L-glutamine [cytosol] + H+ [cytosol] + phosphate [cytosol]. L-glutamine transport via ABC system (EC 3.6.3.21), encoded by 1303781.3.2639_24.peg.
- ATP [cytosol] + L-glutamate [extracellular space] + H2O [cytosol] => ADP [cytosol] + L-glutamate [cytosol] + H+ [cytosol] + phosphate [cytosol]. L-glutamate transport via ABC system (EC 3.6.3.21), encoded by I890_RS17360.
- L-glutamate [extracellular space] + H+ [extracellular space] <=> L-glutamate [cytosol] + H+ [cytosol]. L-glutamate transport via proton symport, reversible, encoded by I890_RS06400.
- ATP [cytosol] + Glycyl-L-asparagine [extracellular space] + H2O [cytosol] => ADP [cytosol] + Glycyl-L-asparagine [cytosol] + H+ [cytosol] + phosphate [cytosol]. Glycyl-L-asparagine transport via ABC system, encoded by I890_RS06810 or I890_RS09135.
- ATP [cytosol] + Glycyl-L-aspartate [extracellular space] + H2O [cytosol] => ADP [cytosol] + Glycyl-L-aspartate [cytosol] + H+ [cytosol] + phosphate [cytosol]. Glycyl-L-aspartate transport via ABC system, encoded by I890_RS06810 or I890_RS09135.
- ATP [cytosol] + glycine betaine [extracellular space] + H2O [cytosol] => ADP [cytosol] + glycine betaine [cytosol] + H+ [cytosol] + phosphate [cytosol]. Glycine betaine transport via ABC system, encoded by (unknown gene and I890_RS11645 and unknown gene) or I890_RS11645.
- glycine betaine [extracellular space] + H+ [extracellular space] <=> glycine betaine [cytosol] + H+ [cytosol]. Glycine betaine transport via proton symport, reversible, encoded by I890_RS05450 or I890_RS14585.
- Glycerol 3-phosphate [extracellular space] + H+ [extracellular space] => Glycerol 3-phosphate [cytosol] + H+ [cytosol]. glycerol-3-phosphate transport in via proton symport irreversible, encoded by I890_RS09615.
- ATP [cytosol] + Gly-Cys [extracellular space] + H2O [cytosol] => ADP [cytosol] + Gly-Cys [cytosol] + H+ [cytosol] + phosphate [cytosol]. Gly-Cys ABC transporter, encoded by I890_RS06810 or I890_RS09135.
- Glycerol [cytosol] <=> Glycerol [extracellular space]. Glycerol Transport via Channel, encoded by I890_RS14330.
- ATP [cytosol] + Glycyl-L-glutamine [extracellular space] + H2O [cytosol] => ADP [cytosol] + Glycyl-L-glutamine [cytosol] + H+ [cytosol] + phosphate [cytosol]. Glycyl-L-glutamine transport via ABC system, encoded by I890_RS06810 or I890_RS09135.
- ATP [cytosol] + Glycyl-L-glutamate [extracellular space] + H2O [cytosol] => ADP [cytosol] + Glycyl-L-glutamate [cytosol] + H+ [cytosol] + phosphate [cytosol]. Glycyl-L-glutamate transport via ABC system, encoded by I890_RS06810 or I890_RS09135.
- Glycylleucine [extracellular space] + H+ [extracellular space] => Glycylleucine [cytosol] + H+ [cytosol]. Transport of Glycylleucine by the Apical Pept1 Amino Acid Transporters, encoded by I890_RS06810 or I890_RS09135.
- ATP [cytosol] + Glycyl-L-methionine [extracellular space] + H2O [cytosol] => ADP [cytosol] + Glycyl-L-methionine [cytosol] + H+ [cytosol] + phosphate [cytosol]. Glycyl-L-methionine transport via ABC system, encoded by I890_RS06810 or I890_RS09135.
- ATP [cytosol] + Glycylphenylalanine [extracellular space] + H2O [cytosol] => ADP [cytosol] + Glycylphenylalanine [cytosol] + H+ [cytosol] + phosphate [cytosol]. Glycyl-L-phenylalanine transport via ABC system, encoded by I890_RS06810 or I890_RS09135.
- ATP [cytosol] + Glycylproline [extracellular space] + H2O [cytosol] => ADP [cytosol] + Glycylproline [cytosol] + H+ [cytosol] + phosphate [cytosol]. Glycyl-L-proline transport via ABC system, encoded by I890_RS06810 or I890_RS09135.
- ATP [cytosol] + Glycyl-L-tyrosine [extracellular space] + H2O [cytosol] => ADP [cytosol] + Glycyl-L-tyrosine [cytosol] + H+ [cytosol] + phosphate [cytosol]. Glycyl-L-tyrosine transport via ABC system, encoded by I890_RS06810 or I890_RS09135.
- Glycine [extracellular space] + H+ [extracellular space] <=> Glycine [cytosol] + H+ [cytosol]. Glycine Reversible Transport via Proton Symport, encoded by 1303781.3.2483_7.peg or 1303781.3.518_7.peg.
- H2O [extracellular space] <=> H2O [cytosol]. H2O Transport via Diffusion, no gene assigned.